Halomonas_elongata_ModelV2 (EnuhBlaise/Halomonas-elongata-Genome-Scale-Model): Phosphate and sulfur
Organism: Halomonas elongata
3 reactions and 1 gene.
The model file names no subsystems; reactions are grouped by the subsystem or pathway that their identifiers have in BiGG, VMH, KEGG or MetaCyc, so a group may be only a fragment of its pathway.

1. FMN dependent monooxygenase  hexanesulfonate (FDMO3_1)
   O2 + Flavin mononucleotide reduced + Hexanesulfonate => FMN + H+ + H2O + Sulfite + Hexanal  (cytosol)

2. Sulfite reductase  NADPH2 (SULR_1), EC 1.8.1.2
   4 H+ + 3 Nicotinamide adenine dinucleotide phosphate - reduced + Sulfite => 3 H2O + Hydrogen sulfide + 3 Nicotinamide adenine dinucleotide phosphate  (cytosol)
   Genes: fig_6666666_879901_peg_299

3. FMN dependent monooxygenase  taurine (FDMO4_1)
   O2 + Taurine + Flavin mononucleotide reduced => FMN + H+ + H2O + Sulfite + Aminoacetaldehyde  (cytosol)